One subsystem of 1196169.3 (emmamglass/PATHGENN), a genome-scale metabolic model of Listeria monocytogenes serotype 1/2a str. 10-0933: 19 reactions and 29 genes.
The model file names no subsystems; reactions are grouped by the subsystem or pathway that their identifiers have in BiGG, VMH, KEGG or MetaCyc, so a group may be only a fragment of its pathway.
Gene identifiers with a prefix, such as lmo:lmo1600, appear to be sequence matches in KEGG and can belong to other species.

reaction | equation | compartment | EC | gene rule | PMID
Dahpsyn-Rxn.N | H2O + Phosphoenolpyruvate + D-Erythrose4-phosphate -> DAHP + Phosphate | cytosol | 2.5.1.54, 4.1.2.15 | lmo:lmo1600 | -
3-Dehydroquinate-Synthase-Rxn.D | DAHP -> Phosphate + 5-Dehydroquinate | cytosol | 4.2.3.4 | lmo:lmo1927 | -
3-DEHYDROQUINATE-DEHYDRATASE-RXN | 5-Dehydroquinate <-> 3-Dehydroshikimate + H2O | cytosol | 4.2.1.10 | lms:LMLG_2457 or puv:PUV_21100 | -
Shikimate 5-Dehydrogenase | NADP + Shikimate <-> NADPH + H+ + 3-Dehydroshikimate | cytosol | 1.1.1.25, 1.1.1.282 | lmo:lmo0490 or lms:LMLG_3009 or puv:PUV_21100 or lmo:lmo1490 | -
ATP:shikimate 3-phosphotransferase | Shikimate + ATP <-> 3-phosphoshikimate + ADP + H+ | cytosol | 2.7.1.71 | lmn:LM5578_1949 | -
3-Phosphoshikimate 1-Carboxyvinyltransferase | Phosphoenolpyruvate + 3-phosphoshikimate -> Phosphate + 5-O--1-Carboxyvinyl-3-phosphoshikimate | cytosol | 2.5.1.19 | emg:BBD33_02220 or lmo:lmo1923 | -
Chorismate Synthase | 5-O--1-Carboxyvinyl-3-phosphoshikimate -> Phosphate + Chorismate | cytosol | 4.2.3.5 | lmo:lmo1928 | -
ANS | L-Glutamine + Chorismate -> Anthranilate + Pyruvate + L-Glutamate + H+ | cytosol | 4.1.3.27 | lmos:LMOSLCC7179_1607 or sen:SACE_5354 or lmo:lmo1632 or lmn:LM5578_0110 | -
ANPRT | Anthranilate + PRPP -> PPi + H+ + N-5-phosphoribosyl-anthranilate | cytosol | 2.4.2.18 | lmo:lmo1631 or daa:AKL17_1428 | -
Pra Isomerase | N-5-phosphoribosyl-anthranilate <-> 1-(2-carboxyphenylamino)-1-deoxyribulose 5-phosphate | cytosol | 5.3.1.24 | lmo:lmo1629 | -
1-(2-Carboxyphenylamino)-1-deoxy-D-ribulose-5-phosphate | 1-(2-carboxyphenylamino)-1-deoxyribulose 5-phosphate + H+ -> Indoleglycerol phosphate + H2O + CO2 | cytosol | 4.1.1.48 | lmo:lmo1630 | -
(1S,2R)-1-C-(Indol-3-Yl)Glycerol 3-Phosphate D-Glyceraldehyde-3-Phosphate-Lyase | Indoleglycerol phosphate <-> indol + Glyceraldehyde3-phosphate | cytosol | 4.1.2.8, 4.2.1.20 | lmo:lmo1627 or lmo:lmo1628 | -
L-Serine hydro-lyase (adding indoleglycerol-phosphate) | L-Serine + indol -> L-Tryptophan + H2O | cytosol | 4.2.1.122, 4.2.1.20 | lmo:lmo1627 or lmo:lmo1628 | -
Chorismate Pyruvate-Lyase (Amino-Accepting; Anthranilate-Forming) | NH3 + Chorismate -> H2O + Pyruvate + H+ + Anthranilate | cytosol | 4.1.3.27 | lmos:LMOSLCC7179_1607 or sen:SACE_5354 or lmo:lmo1632 or lmn:LM5578_0110 | -
Chorismate Mutase | Chorismate -> Prephenate | cytosol | 5.4.99.5 | lmo:lmo1600 or lmo:lmo1926 | -
Prephenate Dehydratase | H+ + Prephenate -> H2O + CO2 + Phenylpyruvate | cytosol | 4.2.1.51, 4.2.1.91 | spt:SPA1000 or ror:RORB6_24320 or mmes:MMSR116_04655 or lmo:lmo1536 or haa:A5892_18630 | -
L-arogenate:2-oxoglutarate aminotransferase | Oxaloacetate + Pretyrosine <-> L-Aspartate + Prephenate | cytosol | 2.6.1.57, 2.6.1.78 | mdv:C5Q96_00430 | -
Prephenate Dehydrogenase | NAD + Prephenate -> NADH + CO2 + p-hydroxyphenylpyruvate | cytosol | 1.3.1.12 | lms:LMLG_2998 | -
L-Arogenate hydro-lyase (decarboxylating) | Pretyrosine + H+ -> H2O + CO2 + L-Phenylalanine | cytosol | 4.2.1.51, 4.2.1.91 | spt:SPA1000 or ror:RORB6_24320 or mmes:MMSR116_04655 or lmo:lmo1536 or haa:A5892_18630 | -

Genes: lmos:LMOSLCC7179_1607, sen:SACE_5354, lmo:lmo1632, lmn:LM5578_0110, lmo:lmo1600, lmo:lmo1926, lmo:lmo1928, lms:LMLG_2457, puv:PUV_21100, lmo:lmo1630, lmn:LM5578_1949, lmo:lmo1627, lmo:lmo1628, lmo:lmo0490, lms:LMLG_3009, lmo:lmo1490, spt:SPA1000, ror:RORB6_24320, mmes:MMSR116_04655, lmo:lmo1536, haa:A5892_18630, mdv:C5Q96_00430, lmo:lmo1629, emg:BBD33_02220, lmo:lmo1923, lmo:lmo1631, daa:AKL17_1428, lms:LMLG_2998, lmo:lmo1927

Subsystem: Phenylalanine, tyrosine and tryptophan biosynthesis